De Novo Triacylglycerol Biosynthesis TG(20:0/16:0/18:3(9Z,12Z,15Z)) (SMP0018926, PW019801)

Organism: Homo sapiens
Category: Metabolic

Reactions and transport:
1. NADH + Dihydroxyacetone phosphate + Hydrogen Ion => NAD + Glycerol 3-phosphate; enzyme: Glycerol-3-phosphate dehydrogenase [NAD(+)], cytoplasmic (GPD1)
2. Eicosanoyl-CoA + Glycerol 3-phosphate => Coenzyme A + LPA(20:0/0:0); enzyme: Glycerol-3-phosphate acyltransferase 1, mitochondrial (GPAM)
3. LPA(20:0/0:0) + Palmityl-CoA => Coenzyme A + PA(20:0/16:0); enzyme: 1-acyl-sn-glycerol-3-phosphate acyltransferase alpha (AGPAT1)
4. Water + PA(20:0/16:0) => DG(20:0/16:0/0:0) + Phosphate; enzyme: Phosphatidate phosphatase LPIN1 (LPIN1)
5. DG(20:0/16:0/0:0) + alpha-Linolenoyl-CoA => Coenzyme A + TG(20:0/16:0/18:3(9Z,12Z,15Z)); enzyme: Diacylglycerol O-acyltransferase 1 (DGAT1)

Linked pathways:
Glycolysis via Dihydroxyacetone phosphate

Proteins:
Glycerol-3-phosphate acyltransferase 1, mitochondrial (GPAM, Q9HCL2); Glycerol-3-phosphate dehydrogenase [NAD(+)], cytoplasmic (GPD1, P21695); 1-acyl-sn-glycerol-3-phosphate acyltransferase alpha (AGPAT1, Q99943); Diacylglycerol O-acyltransferase 1 (DGAT1, O75907); Phosphatidate phosphatase LPIN1 (LPIN1, Q14693)

Metabolites:
Coenzyme A; DG(20:0/16:0/0:0); Dihydroxyacetone phosphate; Eicosanoyl-CoA; Glycerol 3-phosphate; Hydrogen Ion; LPA(20:0/0:0); NAD; NADH; PA(20:0/16:0); Palmityl-CoA; Phosphate; TG(20:0/16:0/18:3(9Z,12Z,15Z)); Water; alpha-Linolenoyl-CoA

Summary:
A triglyceride (TG, triacylglycerol, TAG, or triacylglyceride) is an ester derived from glycerol and three fatty acids. Triglycerides are the main constituents of body fat in humans and other animals, as well as vegetable fat. They are also present in the blood to enable the bidirectional transference of adipose fat and blood glucose from the liver, and are a major component of human skin oils. (Wikipedia) De novo biosynthesis of triglycerides is also known as the phosphatidic acid pathway, and it is mainly associated with the liver and adipose tissue. All membrane-localized enzymes are coloured dark green in the image. First, dihydroxyacetone phosphate (or glycerone phosphate) from glycolysis is used by the cytosolic enzyme glycerol-3-phosphate dehydrogenase [NAD(+)] to synthesize sn-glycerol 3-phosphate. Second, the mitochondrial outer membrane enzyme glycerol-3-phosphate acyltransferase esterifies an acyl-group to the sn-1 position of sn-glycerol 3-phosphate to form 1-acyl-sn-glycerol 3-phosphate (lysophosphatidic acid or LPA). The next three steps are localized to the endoplasmic reticulum membrane. The enzyme 1-acyl-sn-glycerol-3-phosphate acyltransferase converts LPA into phosphatidic acid (1,2-diacyl-sn-glycerol 3-phosphate) by esterifying an acyl-group to the sn-2 position of the glycerol backbone. Next, magnesium-dependent phosphatidate phosphatase catalyzes the conversion of phosphatidic acid into diacylglycerol. Last, the enzyme diacylglycerol O-acyltransferase synthesizes triacylglycerol from diacylglycerol and a fatty acyl-CoA.

References:
PMID 18238778, PMID 21873652, PMID 16214399, PMID 8944226, PMID 24549054, PMID 7772607, PMID 14702039, PMID 17974005